Cutin, suberine and wax biosynthesis - Mycobacterium tuberculosis variant bovis BCG Korea 1168P
KEGG pathway mbk00073
Organism: Mycobacterium tuberculosis variant bovis BCG Korea 1168P (Prokaryotes > Bacteria > Actinomycetota > Mycobacterium)
Projected from a reference pathway through KEGG orthologs, so not all of it need apply to this organism.
Only part of this genome's gene assignments is listed here.
Class: Metabolism > Lipid metabolism

Reactions:
  Long-chain acyl-CoA + Primary alcohol => Wax ester. Long-chain acyl-CoA + Long-chain alcohol <=> CoA + Wax ester (R13459, EC 2.3.1.75). Catalysed by wax synthase / diacylglycerol O-acyltransferase: K60_002420, K60_009560, K60_015280, K60_018530, K60_023680, K60_025780, K60_032030, K60_032040, K60_032480, K60_033630, K60_035110, K60_036160, K60_038740, K60_038790.
  Long-chain acyl-CoA => Long-chain alcohol. Long-chain acyl-CoA + 2 NADPH + 2 H+ <=> Long-chain alcohol + 2 NADP+ + CoA (R10104, EC 1.2.1.84). Catalysed by alcohol-forming fatty acyl-CoA reductase: K60_035280.
